Path2Models BMID000000141438: Propanoate metabolism
Organism: Rickettsia heilongjiangensis (strain ATCC VR-1524 / 054)
5 reactions and 6 genes.
The model assigns no subsystems; reactions are grouped by the KEGG pathway of their KEGG reaction, so a group may be only a fragment of its pathway. Arrows are two-way because the pipeline did not curate directions.

1. Acetyl-CoA:acetyl-CoA C-acetyltransferase, EC 2.3.1.16, 2.3.1.9
   CoA + acetoacetyl-CoA(4-) <-> 2 acetyl-CoA(4-)  (intracellular)
   Genes: Rh054_06225

2. Propanoyl-CoA:carbon-dioxide ligase (ADP-forming), EC 6.4.1.3
   H(+) + (S)-methylmalonyl-CoA(5-) + ADP + phosphate <-> ATP + bicarbonate + propionyl-CoA(4-)  (intracellular)
   Genes: Rh054_05260 or Rh054_05265

3. 3-Hydroxypropionyl-CoA hydro-lyase, EC 4.2.1.116, 4.2.1.17
   H2O + acryloyl-CoA(4-) <-> 3-hydroxypropanoyl-CoA(4-)  (intracellular)
   Genes: Rh054_04586

4. Succinate:CoA ligase (ADP-forming), EC 6.2.1.4, 6.2.1.5
   ADP + phosphate + succinyl-CoA(5-) <-> CoA + succinate(2-) + ATP  (intracellular)
   Genes: Rh054_03365 or Rh054_03370

5. Succinate:CoA ligase (GDP-forming), EC 6.2.1.4
   H(+) + CoA + succinate(2-) + GTP <-> GDP(2-) + phosphate + succinyl-CoA(5-)  (intracellular)
   Genes: Rh054_03365 or Rh054_03370

Genes: Rh054_03365, Rh054_03370, Rh054_06225, Rh054_05260, Rh054_05265, Rh054_04586